Lactobacillus rhamnosus strain Lrh20 (Tjmoutinho/Lactobacillus): Starch and sucrose metabolism
Organism: Lacticaseibacillus rhamnosus
12 reactions and 13 genes.
The model file names no subsystems; reactions are grouped by the subsystem or pathway that their identifiers have in BiGG, VMH, KEGG or MetaCyc, so a group may be only a fragment of its pathway.

1. ATP:alpha-D-glucose-1-phosphate adenylyltransferase, EC 2.7.7.27
   ATP + Glucose-1-phosphate <=> PPi + ADPglucose  (cytosol)
   Genes: 47715_._145_._peg_._2414 and 47715_._145_._peg_._2415

2. alpha,alpha-Trehalose:orthophosphate beta-D-glucosyltransferase, EC 2.4.1.64
   Phosphate + TRHL <=> D-Glucose + beta-D-Glucose 1-phosphate  (cytosol)
   Genes: 47715_._145_._peg_._1222

3. Maltose:phosphate 1-beta-D-glucosyltransferase, EC 2.4.1.8
   Phosphate + Maltose <=> D-Glucose + beta-D-Glucose 1-phosphate  (cytosol)
   Genes: 47715_._145_._peg_._1222

4. alpha,alpha-Trehalose-6-phosphate phosphoglucohydrolase, EC 3.2.1.122, 3.2.1.93
   H2O + Trehalose 6-phosphate <=> D-Glucose + D-glucose-6-phosphate  (cytosol)
   Genes: 47715_._145_._peg_._2843 or 47715_._145_._peg_._732

5. Maltodextrin glucosidase (maltotriose), EC 2.4.1.8, 3.2.1.20
   H2O + Amylotriose <=> D-Glucose + Maltose  (cytosol)
   Genes: 47715_._145_._peg_._440

6. alpha,alpha-Trehalose glucohydrolase, EC 3.2.1.28
   H2O + TRHL <=> 2 D-Glucose  (cytosol)
   Genes: 47715_._145_._peg_._1955

7. maltose glucohydrolase, EC 3.2.1.20
   H2O + Maltose => 2 D-Glucose  (cytosol)
   Genes: 47715_._145_._peg_._440 or 47715_._145_._peg_._2845 or 47715_._145_._peg_._1917

8. beta-D-Glucose 1-phosphate 1,6-phosphomutase, EC 5.4.2.6
   beta-D-Glucose 1-phosphate <=> beta-D-Glucose 6-phosphate  (cytosol)
   Genes: 47715_._145_._peg_._1223 or 47715_._145_._peg_._1223

9. cellobiose glucohydrolase, EC 3.2.1.21
   H2O + CELB => 2 beta-D-Glucose  (cytosol)
   Genes: 47715_._145_._peg_._651

10. 3-phospho-D-glyceroyl-phosphate:alpha-D-glucose-1-phosphate 6-phosphotransferase, EC 2.7.1.106
   H+ + Glucose-1-phosphate + 1,3-Bisphospho-D-glycerate <=> 3-Phosphoglycerate + alpha-D-glucose-1,6-biphosphate  (cytosol)
   Genes: 47715_._145_._peg_._371

11. Maltose-6'-phosphate 6-phosphoglucohydrolase, EC 3.2.1.122
   H2O + maltose-6-phosphate => D-Glucose + D-glucose-6-phosphate  (cytosol)
   Genes: 47715_._145_._peg_._464

12. cellobiose glucohydrolase, EC 3.2.1.21, 3.2.1.74
   H2O + CELB => 2 D-Glucose  (cytosol)
   Genes: 47715_._145_._peg_._651

Genes: 47715_._145_._peg_._440, 47715_._145_._peg_._2845, 47715_._145_._peg_._1917, 47715_._145_._peg_._2414, 47715_._145_._peg_._2415, 47715_._145_._peg_._1222, 47715_._145_._peg_._651, 47715_._145_._peg_._371, 47715_._145_._peg_._1223, 47715_._145_._peg_._2843, 47715_._145_._peg_._732, 47715_._145_._peg_._464, 47715_._145_._peg_._1955